Gut microbiome atlas model msp_0455: Fatty acid biosynthesis
Organism: Candidatus Gastranaerophilales sp1 (metagenomic species pangenome msp_0455)
44 reactions.
The model file names no subsystems; reactions are grouped by the subsystem or pathway that their identifiers have in BiGG, VMH, KEGG or MetaCyc, so a group may be only a fragment of its pathway.

reaction | equation | compartment | EC | gene rule | PMID
rxn00533: Acetyl-CoA:carbon-dioxide ligase (ADP-forming) | ATP + Acetyl-CoA + H2CO3 ⇌ ADP + Phosphate + H+ + Malonyl-CoA | cytosol | 6.4.1.2 | - | -
rxn05465: malonyl-ACP:[acyl-carrier-protein] transferase | Malonyl-CoA + ACP ⇌ CoA + Malonyl-acyl-carrierprotein- | cytosol | 2.3.1.0, 2.3.1.39, 2.3.1.85, 2.3.1.86 | - | -
rxn05343: Octanoyl-[acyl-carrier protein]:malonyl-[acyl-carrier-protein] | H+ + Octanoyl-ACP + Malonyl-acyl-carrierprotein- → CO2 + 3-oxodecanoyl-acp + ACP | cytosol | 2.3.1.41, 2.3.1.85, 2.3.1.86, 2.3.1.179, 2.3.1.180 | - | -
rxn05338: (3R)-3-Hydroxydecanoyl-[acyl-carrier-protein]:NADP+ oxidoreductase | NADPH + H+ + 3-oxodecanoyl-acp → NADP + (R)-3-Hydroxydecanoyl-[acyl-carrier protein] | cytosol | 1.1.1.100, 2.3.1.85, 2.3.1.86 | - | -
rxn05333: (3R)-3-Hydroxybutanoyl-[acyl-carrier-protein] hydro-lyase | (R)-3-Hydroxydecanoyl-[acyl-carrier protein] ⇌ H2O + (2E)-Decenoyl-[acp] | cytosol | 2.3.1.85, 2.3.1.86, 4.2.1.58, 4.2.1.60, 4.2.1.61 | - | -
rxn05327: Decanoyl-[acyl-carrier protein]:malonyl-CoA | NADH + H+ + (2E)-Decenoyl-[acp] → NAD + Decanoyl-ACP | cytosol | 1.3.1.9, 2.3.1.86 | - | -
rxn05348: Decanoyl-[acyl-carrier protein]:malonyl-[acyl-carrier-protein] | H+ + Decanoyl-ACP + Malonyl-acyl-carrierprotein- → CO2 + 3-oxododecanoyl-acp + ACP | cytosol | 2.3.1.41, 2.3.1.85, 2.3.1.86, 2.3.1.179, 2.3.1.180 | - | -
rxn05340: (3R)-3-Hydroxydodecanoyl-[acyl-carrier-protein]:NADP+ oxidoreductase | NADPH + H+ + 3-oxododecanoyl-acp → NADP + D-3-Hydroxydodecanoyl-[acp] | cytosol | 1.1.1.100, 2.3.1.85, 2.3.1.86 | - | -
rxn05331: (3R)-3-Hydroxybutanoyl-[acyl-carrier-protein] hydro-lyase | D-3-Hydroxydodecanoyl-[acp] ⇌ H2O + (2E)-Dodecenoyl-[acp] | cytosol | 2.3.1.85, 2.3.1.86, 4.2.1.58, 4.2.1.60, 4.2.1.61 | - | -
rxn05324: Dodecanoyl-[acyl-carrier protein]:malonyl-CoA | NADH + H+ + (2E)-Dodecenoyl-[acp] → NAD + Dodecanoyl-ACP | cytosol | 1.3.1.9, 2.3.1.86 | - | -
rxn05345: dodecanoyl-[acyl-carrier-protein]:malonyl-[acyl-carrier-protein] | H+ + Dodecanoyl-ACP + Malonyl-acyl-carrierprotein- → CO2 + 3-oxotetradecanoyl-acp + ACP | cytosol | 2.3.1.41, 2.3.1.85, 2.3.1.86, 2.3.1.179, 2.3.1.180 | - | -
rxn05342: (3R)-3-Hydroxytetradecanoyl-[acyl-carrier-protein]:NADP+ | NADPH + H+ + 3-oxotetradecanoyl-acp → NADP + HMA | cytosol | 1.1.1.100, 2.3.1.85, 2.3.1.86 | - | -
rxn05335: (3R)-3-Hydroxypalmitoyl-[acyl-carrier-protein] hydro-lyase | HMA ⇌ H2O + (2E)-Tetradecenoyl-[acp] | cytosol | 2.3.1.85, 2.3.1.86, 4.2.1.61 | - | -
rxn05323: Tetradecanoyl-[acyl-carrier protein]:malonyl-CoA | NADH + H+ + (2E)-Tetradecenoyl-[acp] → NAD + Myristoyl-ACP | cytosol | 1.3.1.9, 2.3.1.86 | - | -
rxn05344: Tetradecanoyl-[acyl-carrier protein]:malonyl-[acyl-carrier-protein] | H+ + Myristoyl-ACP + Malonyl-acyl-carrierprotein- → CO2 + 3-oxohexadecanoyl-acp + ACP | cytosol | 2.3.1.41, 2.3.1.85, 2.3.1.86, 2.3.1.179, 2.3.1.180 | - | -
rxn05336: (3R)-3-Hydroxypalmitoyl-[acyl-carrier-protein]:NADP+ oxidoreductase | NADPH + H+ + 3-oxohexadecanoyl-acp → NADP + R-3-hydroxypalmitoyl-acyl-carrierprotein- | cytosol | 1.1.1.100, 2.3.1.85, 2.3.1.86 | - | -
rxn05332: (3R)-3-Hydroxypalmitoyl-[acyl-carrier-protein] hydro-lyase | R-3-hydroxypalmitoyl-acyl-carrierprotein- ⇌ H2O + (2E)-Hexadecenoyl-[acp] | cytosol | 2.3.1.85, 2.3.1.86, 4.2.1.61 | - | -
rxn05328: Hexadecanoyl-[acyl-carrier protein]:malonyl-CoA | NADH + H+ + (2E)-Hexadecenoyl-[acp] → NAD + hexadecanoyl-acp | cytosol | 1.3.1.9, 2.3.1.86 | - | -
rxn05354: Hexadecanoyl-[acyl-carrier protein:malonyl-CoA | NADPH + H+ + (2E)-Hexadecenoyl-[acp] → NADP + hexadecanoyl-acp | cytosol | 1.3.1.10, 2.3.1.85 | - | -
rxn05351: Tetradecanoyl-[acyl-carrier protein]:malonyl-CoA | NADPH + H+ + (2E)-Tetradecenoyl-[acp] → NADP + Myristoyl-ACP | cytosol | 1.3.1.10, 2.3.1.85 | - | -
rxn06556: Dodecanoyl-[acyl-carrier-protein] hydrolase | H2O + Dodecanoyl-ACP → H+ + ddca + ACP | cytosol | 3.1.2.21, 3.1.2.14 | - | -
rxn05355: Dodecanoyl-[acyl-carrier protein]: malonyl-CoA | NADPH + H+ + (2E)-Dodecenoyl-[acp] → NADP + Dodecanoyl-ACP | cytosol | 1.3.1.10, 2.3.1.85 | - | -
rxn08433: fatty-acyl-ACP hydrolase | H2O + Decanoyl-ACP → H+ + Decanoate + ACP | cytosol | 3.1.2.14, 3.1.2.- | - | -
rxn05356: Decanoyl-[acyl-carrier protein]:malonyl-CoA | NADPH + H+ + (2E)-Decenoyl-[acp] → NADP + Decanoyl-ACP | cytosol | 1.3.1.10, 2.3.1.85 | - | -
rxn05346: butyryl-[acyl-carrier protein]:malonyl-[acyl-carrier-protein] | H+ + Butyryl-ACP + Malonyl-acyl-carrierprotein- → CO2 + 3-Oxohexanoyl-[acp] + ACP | cytosol | 2.3.1.41, 2.3.1.85, 2.3.1.86, 2.3.1.179, 2.3.1.180 | - | -
rxn05337: (3R)-3-Hydroxyhexanoyl-[acyl-carrier-protein]:NADP+ oxidoreductase | NADPH + H+ + 3-Oxohexanoyl-[acp] → NADP + D-3-Hydroxyhexanoyl-[acp] | cytosol | 1.1.1.100, 2.3.1.85, 2.3.1.86 | - | -
rxn05330: (3R)-3-Hydroxybutanoyl-[acyl-carrier-protein] hydro-lyase | D-3-Hydroxyhexanoyl-[acp] ⇌ H2O + (2E)-Hexenoyl-[acp] | cytosol | 2.3.1.85, 2.3.1.86, 4.2.1.58 | - | -
rxn05326: Hexanoyl-[acyl-carrier protein]:malonyl-CoA | NADH + H+ + (2E)-Hexenoyl-[acp] → NAD + Hexanoyl-ACP | cytosol | 1.3.1.9, 2.3.1.86 | - | -
rxn05350: hexanoyl-[acyl-carrier protein]:malonyl-[acyl-carrier-protein] | H+ + Hexanoyl-ACP + Malonyl-acyl-carrierprotein- → CO2 + 3-oxooctanoyl-acp + ACP | cytosol | 2.3.1.41, 2.3.1.85, 2.3.1.86, 2.3.1.179, 2.3.1.180 | - | -
rxn05341: (3R)-3-Hydroxyoctanoyl-[acyl-carrier-protein]:NADP+ oxidoreductase | NADPH + H+ + 3-oxooctanoyl-acp → NADP + (R)-3-Hydroxyoctanoyl-[acyl-carrier protein] | cytosol | 1.1.1.100, 2.3.1.85, 2.3.1.86 | - | -
rxn05334: (3R)-3-Hydroxybutanoyl-[acyl-carrier-protein] hydro-lyase | (R)-3-Hydroxyoctanoyl-[acyl-carrier protein] ⇌ H2O + (2E)-Octenoyl-[acp] | cytosol | 2.3.1.85, 2.3.1.86, 4.2.1.58, 4.2.1.59, 4.2.1.61 | - | -
rxn05325: Octanoyl-[acyl-carrier protein]:malonyl-CoA | NADH + H+ + (2E)-Octenoyl-[acp] → NAD + Octanoyl-ACP | cytosol | 1.3.1.9, 2.3.1.86 | - | -
rxn08438: fatty-acyl-ACP hydrolase | H2O + Octanoyl-ACP → H+ + octanoate + ACP | cytosol | 3.1.2.14, 3.1.2.- | - | -
rxn05352: Octanoyl-[acyl-carrier protein]:malonyl-CoA | NADPH + H+ + (2E)-Octenoyl-[acp] → NADP + Octanoyl-ACP | cytosol | 1.3.1.10, 2.3.1.85 | - | -
rxn05357: Hexanoyl-[acyl-carrier protein]:oxoacyl- and enoyl-reducing and | NADPH + H+ + (2E)-Hexenoyl-[acp] → NADP + Hexanoyl-ACP | cytosol | 1.3.1.10, 2.3.1.85 | - | -
rxn05347: Acyl-[acyl-carrier-protein]:malonyl-[acyl-carrier-protein] | H+ + Malonyl-acyl-carrierprotein- + Acetyl-ACP → CO2 + Acetoacetyl-ACP + ACP | cytosol | 2.3.1.41, 2.3.1.85, 2.3.1.86, 2.3.1.179, 2.3.1.180 | - | -
rxn05339: (3R)-3-Hydroxybutanoyl-[acyl-carrier protein]:NADP+ oxidoreductase | NADP + (R)-3-Hydroxybutanoyl-[acyl-carrier protein] ⇌ NADPH + H+ + Acetoacetyl-ACP | cytosol | 1.1.1.100, 2.3.1.85, 2.3.1.86 | - | -
rxn00947: Palmitate:CoA ligase (AMP-forming) | ATP + CoA + H+ + Palmitate → PPi + AMP + Palmitoyl-CoA | cytosol | 6.2.1.3 | - | -
rxn05329: (3R)-3-Hydroxybutanoyl-[acyl-carrier-protein] hydro-lyase | (R)-3-Hydroxybutanoyl-[acyl-carrier protein] ⇌ H2O + But-2-enoyl-[acyl-carrier protein] | cytosol | 4.2.1.58 | - | -
rxn05322: Butyryl-[acyl-carrier protein]:malonyl-CoA | NADH + H+ + But-2-enoyl-[acyl-carrier protein] → NAD + Butyryl-ACP | cytosol | 1.3.1.9, 2.3.1.86 | - | -
rxn05353: Butyryl-[acyl-carrier protein]:malonyl-CoA | NADPH + H+ + But-2-enoyl-[acyl-carrier protein] → NADP + Butyryl-ACP | cytosol | 1.3.1.10 | - | -
rxn07577: 3oxoacyl-acp reductase (c18:0) | NADPH + H+ + 3-Oxostearoyl-[acp] → NADP + 3-Hydroxystearoyl-[acp] | cytosol | 1.1.1.100 | - | -
rxn07578: 3hydroxyacyl-acp dehydratase (c18:0) | H2O + (2E)-Octadecenoyl-[acp] → 3-Hydroxystearoyl-[acp] | cytosol | 4.2.1.- | - | -
rxn07579 | NADH + H+ + (2E)-Octadecenoyl-[acp] → NAD + Stearoyl-[acyl-carrier protein] | cytosol | 1.3.1.- | - | -